Reactions with no subsystem in Pseudomonas fluorescens (strain Pf0-1) (part 2 of 6)
Subsystem of Path2Models BMID000000141144, a genome-scale metabolic model of Pseudomonas fluorescens (strain Pf0-1). It holds 826 reactions and 679 genes.

reaction | equation | compartment | EC | gene rule | PMID
MNXR24082_i | H2O + NAD(+) + 3-chlorobenzaldehyde <=> 2 H(+) + NADH(2-) + 3-chlorobenzoate | intracellular | 1.2.1.28 | MetaCyc_GJBD_3024_MONOMER | -
MNXR62331_i | H(+) + NADH(2-) + bicarbonate + propanoyl-CoA <=> CoA + H2O + NAD(+) + (S)-methylmalonate semialdehyde | intracellular | 1.2.1.27 | - | -
RXN-14056 | (R)-methylmalonate-semialdehyde <=> (S)-methylmalonate semialdehyde | intracellular | - | - | -
mannitol:NAD+ 1-oxidoreductase | H(+) + NADH(2-) + D-mannopyranose <=> D-mannitol + NAD(+) | intracellular | 1.1.1.255 | MetaCyc_GJBD_2682_MONOMER | -
MNXR20535_i | H(+) + NADH(2-) + keto-D-fructose <=> D-mannitol + NAD(+) | intracellular | 1.1.1.67 | MetaCyc_GJBD_2682_MONOMER | -
RXN0-7024 | (-)-ureidoglycolate + NAD(+) <=> oxalurate + NADH(2-) + H(+) | intracellular | - | MetaCyc_GJBD_2613_MONOMER | -
MNXR9877_i | 2 H(+) + AMP + NMNH <=> NADH(2-) + H2O | intracellular | 3.6.1.18, 3.6.1.22, 3.6.1.9 | MetaCyc_GJBD_2927_MONOMER | -
MNXR20900_i | H(+) + NADH(2-) + 2-bromobenzoate + dioxygen <=> CO(2) + catechol + NAD(+) + bromide | intracellular | 1.14.12.13 | MetaCyc_GJBD_2366_MONOMER | -
MNXR20899_i | H(+) + NADH(2-) + dioxygen + 2-fluorobenzoate <=> CO(2) + catechol + NAD(+) + fluoride | intracellular | 1.14.12.13 | MetaCyc_GJBD_2366_MONOMER | -
MNXR63176_i | H(+) + NADH(2-) + dioxygen + 2-halobenzoate <=> CO(2) + catechol + halide + NAD(+) | intracellular | 1.14.12.13 | MetaCyc_GJBD_2366_MONOMER | -
MNXR61477_i | H2O + an (S)-2-haloacid <=> (R)-2-hydroxyacid + halide | intracellular | 3.8.1.10, 3.8.1.2 | MetaCyc_GJBD_3854_MONOMER | -
MNXR20901_i | H(+) + NADH(2-) + 2-iodobenzoate + dioxygen <=> CO(2) + iodide + catechol + NAD(+) | intracellular | 1.14.12.13 | - | -
catechol:oxygen oxidoreductase | 2 H2O + 2 1,2-benzoquinone <=> 2 catechol + dioxygen | intracellular | 1.10.3.1, 1.14.18.1 | MetaCyc_GJBD_3509_MONOMER | -
MNXR64142_i | CO(2) + succinate(2-) + a 2-hydroxy-3-methyl-branched 2,3,4-saturated fatty acyl-CoA <=> 2-oxoglutarate + dioxygen + a 3-methyl-branched 2,3,4-saturated fatty acyl-CoA | intracellular | 1.14.11.- | MetaCyc_GJBD_2454_MONOMER or MetaCyc_GJBD_2781_MONOMER | -
MNXR64141_i | diphosphate(3-) + AMP + a 3-methyl-branched 2,3,4-saturated fatty acyl-CoA <=> CoA + ATP + a 3-methyl-branched 2,3,4-saturated fatty acid | intracellular | 6.2.1.- | MetaCyc_GJBD_4418_MONOMER or MetaCyc_GJBD_4419_MONOMER | -
MNXR62060_i | CO(2) + succinate(2-) + peptide-3-hydroxy-L-aspartate <=> a [protein]-L-aspartate + 2-oxoglutarate + dioxygen | intracellular | 1.14.11.16 | MetaCyc_GJBD_169_MONOMER or MetaCyc_GJBD_1437_MONOMER or MetaCyc_GJBD_2658_MONOMER | -
L-glutamate:ferredoxin oxidoreductase (deaminating) | 3 H(+) + NH4(+) + 2 reduced ferredoxin + 2-oxoglutarate <=> 2 oxidized ferredoxin + H2O + L-glutamate | intracellular | 1.4.7.1 | MetaCyc_GJBD_4625_MONOMER | -
MNXR57132_i | H(+) + CO(2) + reduced ferredoxin <=> oxidized ferredoxin + H2O + carbon monoxide | intracellular | 1.2.7.4 | - | -
MNXR61977_i | 2 H(+) + 3 AH2 + heme b + 3 dioxygen <=> Fe(2+) + 3 H2O + biliverdin(2-) + carbon monoxide + 3 an oxidized electron acceptor | intracellular | 1.14.99.3 | MetaCyc_GJBD_2200_MONOMER or MetaCyc_GJBD_4445_MONOMER | -
MNXR57577_i | 3 H(+) + 5'-deoxyadenosine + formate + L-methionine zwitterion + 4-amino-2-methyl-5-phosphonatomethylpyrimidine(2-) + carbon monoxide <=> S-adenosyl-L-methionine + 5-amino-1-(5-phosphonato-D-ribosyl)imidazol-3-ium | intracellular | 4.1.99.17 | MetaCyc_GJBD_500_MONOMER | -
MNXR4115_i | H(+) + precorrin-3A(7-) + S-adenosyl-L-homocysteine <=> S-adenosyl-L-methionine + precorrin-2(7-) | intracellular | 2.1.1.130 | MetaCyc_GJBD_616_MONOMER | -
MNXR6043_i | S-adenosyl-L-homocysteine + precorrin-2(7-) <=> S-adenosyl-L-methionine + precorrin-1(8-) | intracellular | 2.1.1.107 | MetaCyc_GJBD_613_MONOMER or MetaCyc_GJBD_1806_MONOMER | -
S-adenosyl-L-methionine:uroporphyrinogen-III C-methyltransferase | H(+) + S-adenosyl-L-homocysteine + precorrin-1(8-) <=> S-adenosyl-L-methionine + uroporphyrinogen III(8-) | intracellular | 2.1.1.107 | MetaCyc_GJBD_1806_MONOMER | -
MNXR24845_i | S-adenosyl-L-homocysteine + N7-methylguanine46 in tRNA <=> guanine46 in tRNA + S-adenosyl-L-methionine | intracellular | 2.1.1.33 | MetaCyc_GJBD_5418_MONOMER | -
MNXR57388_i | H(+) + N2-methylguanine2445 in 23S rRNA + S-adenosyl-L-homocysteine <=> guanine2445 in 23S rRNA + S-adenosyl-L-methionine | intracellular | 2.1.1.173 | MetaCyc_GJBD_1816_MONOMER | -
MNXR49698_i | S-adenosyl-L-homocysteine + a methylated methyl acceptor <=> S-adenosyl-L-methionine + a demethylated methyl acceptor | intracellular | 2.1.1.- | - | -
MNXR24277_i | S-adenosyl-L-homocysteine + a methylated ribosomal protein L11 <=> S-adenosyl-L-methionine + a non-methylated ribosomal protein L11 | intracellular | - | MetaCyc_GJBD_627_MONOMER | -
MNXR9218_i | 2 H(+) + S-adenosyl-L-homocysteine + cobalt-precorrin-6A <=> S-adenosyl-L-methionine + cobalt-precorrin-5B | intracellular | 2.1.1.195 | MetaCyc_GJBD_612_MONOMER | -
MNXR9226_i | H2O + cobalt-precorrin-5A <=> H(+) + cobalt-precorrin-5B + acetaldehyde | intracellular | 3.7.1.12 | MetaCyc_GJBD_3150_MONOMER | -
MNXR1047_i | 2 H2O + acetaldehyde <=> hydrogen peroxide + ethanol | intracellular | 1.11.1.6 | MetaCyc_GJBD_64_MONOMER | -
MNXR19333_i | nitroethane + dioxygen <=> nitrite + acetaldehyde + MNXM9214_i | intracellular | 1.13.12.16 | MetaCyc_GJBD_2986_MONOMER or MetaCyc_GJBD_5192_MONOMER | -
MNXR63891_i | 2-amino-3-hydroxybutanoic acid <=> glycine + acetaldehyde | intracellular | 4.1.2.5 | MetaCyc_GJBD_1111_MONOMER or MetaCyc_GJBD_1278_MONOMER or MetaCyc_GJBD_3966_MONOMER | -
MNXR61836_i | H(+) + glycine + succinyl-CoA <=> CoA + CO(2) + 5-aminolevulinate | intracellular | 2.3.1.37 | MetaCyc_GJBD_5264_MONOMER | -
formate:acceptor oxidoreductase | H(+) + formate + an oxidized electron acceptor <=> CO(2) + AH2 | intracellular | 1.1.99.33 | MetaCyc_GJBD_286_MONOMER or MetaCyc_GJBD_2187_MONOMER | -
MNXR63540_i | 2 H2O + crocetin dialdehyde + an oxidized electron acceptor <=> 4 H(+) + AH2 + crocetin | intracellular | 1.2.99.3 | MetaCyc_GJBD_2162_MONOMER or MetaCyc_GJBD_3281_MONOMER or MetaCyc_GJBD_5622_MONOMER | -
D-amino-acid:(acceptor) oxidoreductase (deaminating) | H2O + a D-amino acid + an oxidized electron acceptor <=> H(+) + NH4(+) + AH2 + a 2-oxocarboxylate | intracellular | 1.4.99.1 | MetaCyc_GJBD_2349_MONOMER or MetaCyc_GJBD_5379_MONOMER or MetaCyc_GJBD_5614_MONOMER | -
D-Gluconate:acceptor 2-oxidoreductase | AH2 + 2-dehydro-D-gluconate <=> D-gluconate + an oxidized electron acceptor | intracellular | 1.1.99.3 | MetaCyc_GJBD_84_MONOMER | -
MNXR62000_i | pyruvate + AH2 <=> (S)-lactate + an oxidized electron acceptor | intracellular | - | - | -
MNXR62055_i | H2O + 3-demethylubiquinol-8 + an oxidized electron acceptor <=> 5-methoxy-2-methyl-3-octaprenylhydroquinone + AH2 + dioxygen | intracellular | 1.14.-.- | MetaCyc_GJBD_5520_MONOMER | -
ammonia monooxygenase | H2O + hydroxylamine + an oxidized electron acceptor <=> NH4(+) + AH2 + dioxygen | intracellular | 1.14.99.39 | MetaCyc_GJBD_1372_MONOMER | -
MNXR57578_i | 2 H(+) + 2-iminoacetate + 5'-deoxyadenosine + L-methionine zwitterion + 4-methylphenol + an oxidized electron acceptor <=> S-adenosyl-L-methionine + AH2 + L-tyrosine zwitterion | intracellular | 4.1.99.19 | - | -
MNXR58323_i | 2 H2O + linoleate + an oxidized electron acceptor <=> AH2 + oleate + dioxygen | intracellular | 1.14.19.-, 1.14.19.6 | MetaCyc_GJBD_197_MONOMER or MetaCyc_GJBD_4412_MONOMER | -
MNXR63289_i | H(+) + 2-acetyllactate + an oxidized electron acceptor <=> CO(2) + butane-2,3-dione + AH2 | intracellular | - | - | -
NADH:acceptor oxidoreductase | H(+) + NADH(2-) + an oxidized electron acceptor <=> AH2 + NAD(+) | intracellular | 1.6.99.3, 1.6.99.5 | MetaCyc_GJBD_3358_MONOMER or MetaCyc_GJBD_3652_MONOMER or MetaCyc_GJBD_3654_MONOMER or MetaCyc_GJBD_3660_MONOMER | -
(R)-2-hydroxy-acid:acceptor 2-oxidoreductase | pyruvate + AH2 <=> (R)-lactate + an oxidized electron acceptor | intracellular | 1.1.99.6 | MetaCyc_GJBD_1413_MONOMER or MetaCyc_GJBD_2277_MONOMER or MetaCyc_GJBD_2596_MONOMER or MetaCyc_GJBD_2817_MONOMER or MetaCyc_GJBD_2950_MONOMER or MetaCyc_GJBD_3033_MONOMER or MetaCyc_GJBD_3948_MONOMER | -
NADPH:acceptor oxidoreductase | H(+) + NADPH + an oxidized electron acceptor <=> AH2 + NADP(+) | intracellular | 1.6.99.1, 1.6.99.6 | MetaCyc_GJBD_729_MONOMER or MetaCyc_GJBD_733_MONOMER or MetaCyc_GJBD_3581_MONOMER | -
MNXR63946_i | H(+) + H2O + (Z)-3-aminoacrylate + an oxidized electron acceptor <=> AH2 + (Z)-3-aminoperacrylic acid | intracellular | - | - | -
MNXR64056_i | H(+) + a cis,cis-delta7,25-3-oxo-C44:2-[acp] + NADPH <=> a cis,cis-delta7,25-3-hydroxyC44:2-[acp] + NADP(+) | intracellular | 1.1.1.100 | MetaCyc_GJBD_665_MONOMER or MetaCyc_GJBD_1781_MONOMER or MetaCyc_GJBD_4211_MONOMER or MetaCyc_GJBD_4571_MONOMER | -
MNXR64080_i | H(+) + a cis-delta5-3-oxo-C24:1-[acp] + NADPH <=> a cis-delta5-3-hydroxyC24:1-[acp] + NADP(+) | intracellular | 1.1.1.100 | MetaCyc_GJBD_665_MONOMER or MetaCyc_GJBD_1781_MONOMER or MetaCyc_GJBD_4211_MONOMER or MetaCyc_GJBD_4571_MONOMER | -
MNXR64017_i | H(+) + a cis,cis-delta15,33-3-oxo-C52:2-[acp] + NADPH <=> a cis,cis-delta15,33-3-hydroxy C52:2-[acp] + NADP(+) | intracellular | 1.1.1.100 | MetaCyc_GJBD_665_MONOMER or MetaCyc_GJBD_1781_MONOMER or MetaCyc_GJBD_4211_MONOMER or MetaCyc_GJBD_4571_MONOMER | -
MNXR64024_i | H(+) + a cis,cis-delta5,23-3-oxo-C42:2-[acp] + NADPH <=> a cis,cis-delta5,23-3-hydroxyC42:2-[acp] + NADP(+) | intracellular | 1.1.1.100 | MetaCyc_GJBD_665_MONOMER or MetaCyc_GJBD_1781_MONOMER or MetaCyc_GJBD_4211_MONOMER or MetaCyc_GJBD_4571_MONOMER | -
MNXR24442_i | NADPH + a 3-oxo-behenoyl-[acp] <=> NADP(+) + a (R)-3-hydroxybehenoyl-[acp] | intracellular | 1.1.1.100 | MetaCyc_GJBD_665_MONOMER or MetaCyc_GJBD_1781_MONOMER or MetaCyc_GJBD_4211_MONOMER or MetaCyc_GJBD_4571_MONOMER | -
MNXR24505_i | H2O + a trans-docos-2-enoyl-[acp] <=> a (R)-3-hydroxybehenoyl-[acp] | intracellular | 4.2.1.- | - | -
MNXR21510_i | H(+) + a 3-oxo-pimelyl-[acp] methyl ester + NADPH <=> a 3R-hydroxypimelyl-[acp] methyl ester + NADP(+) | intracellular | 1.1.1.100 | - | -
MNXR21511_i | a 3R-hydroxypimelyl-[acp] methyl ester <=> an enoylpimelyl-[acp] methyl ester + H2O | intracellular | 4.2.1.59 | - | -
MNXR21512_i | H(+) + an enoylpimelyl-[acp] methyl ester + NADPH <=> a pimelyl-[acp] methyl ester + NADP(+) | intracellular | 1.3.1.10 | - | -
MNXR21513_i | H(+) + a pimelyl-[acp] + methanol <=> a pimelyl-[acp] methyl ester + H2O | intracellular | 3.1.1.85 | - | -
MNXR64040_i | H(+) + a cis,cis-delta7,19-3-oxo-C38:2-[acp] + NADPH <=> a cis,cis-delta7,19-3-hydroxyC38:2-[acp] + NADP(+) | intracellular | 1.1.1.100 | MetaCyc_GJBD_665_MONOMER or MetaCyc_GJBD_1781_MONOMER or MetaCyc_GJBD_4211_MONOMER or MetaCyc_GJBD_4571_MONOMER | -
MNXR64074_i | H(+) + a cis,cis-delta21,39-3-oxo-C58:2-[acp] + NADPH <=> a cis,cis-delta21,39-3-hydroxyC58:2-[acp] + NADP(+) | intracellular | 1.1.1.100 | MetaCyc_GJBD_665_MONOMER or MetaCyc_GJBD_1781_MONOMER or MetaCyc_GJBD_4211_MONOMER or MetaCyc_GJBD_4571_MONOMER | -
MNXR64085_i | H(+) + a cis,cis-delta11,29-3-oxo-C48:2-[acp] + NADPH <=> a cis,cis-delta11,29-3-hydroxy C48:2-[acp] + NADP(+) | intracellular | 1.1.1.100 | MetaCyc_GJBD_665_MONOMER or MetaCyc_GJBD_1781_MONOMER or MetaCyc_GJBD_4211_MONOMER or MetaCyc_GJBD_4571_MONOMER | -
MNXR64091_i | H(+) + a cis,cis-delta19,31-3-oxo-C50:2-[acp] + NADPH <=> a cis,cis-delta19,31-3-hydroxyC50:2-[acp] + NADP(+) | intracellular | 1.1.1.100 | MetaCyc_GJBD_665_MONOMER or MetaCyc_GJBD_1781_MONOMER or MetaCyc_GJBD_4211_MONOMER or MetaCyc_GJBD_4571_MONOMER | -
MNXR20965_i | H(+) + a 3-oxo-cis-Δ7-tetradecenoyl-[acp] + NADPH <=> a 3R-hydroxy cis Δ7-tetradecenoyl-[acp] + NADP(+) | intracellular | 1.1.1.100 | MetaCyc_GJBD_665_MONOMER or MetaCyc_GJBD_1781_MONOMER or MetaCyc_GJBD_4211_MONOMER or MetaCyc_GJBD_4571_MONOMER | -
MNXR20966_i | a 3R-hydroxy cis Δ7-tetradecenoyl-[acp] <=> a trans-Δ3-cis-Δ7-tetradecenoyl-[acp] + H2O | intracellular | 4.2.1.59 | - | -
MNXR20967_i | H(+) + a trans-Δ3-cis-Δ7-tetradecenoyl-[acp] + NADPH <=> a cis-Δ7-tetradecenoyl-[acp] + NADP(+) | intracellular | 1.3.1.10 | - | -
MNXR37316_i | a 3-oxo-cis-Δ9-hexadecenoyl-[acp] + CO(2) + holo-[acyl-carrier protein] <=> a cis-Δ7-tetradecenoyl-[acp] + a malonyl-[acp] | intracellular | 2.3.1.41 | MetaCyc_GJBD_430_MONOMER or MetaCyc_GJBD_433_MONOMER or MetaCyc_GJBD_4092_MONOMER or MetaCyc_GJBD_4209_MONOMER or MetaCyc_GJBD_4273_MONOMER | -
MNXR37883_i | CO(2) + a 3-oxo-dodecanoyl-[acp] + holo-[acyl-carrier protein] <=> a decanoyl-[acp] + a malonyl-[acp] | intracellular | 2.3.1.41 | MetaCyc_GJBD_430_MONOMER or MetaCyc_GJBD_433_MONOMER or MetaCyc_GJBD_4092_MONOMER or MetaCyc_GJBD_4209_MONOMER or MetaCyc_GJBD_4273_MONOMER | -
MNXR23951_i | H(+) + NADH(2-) + a trans-Δ2-decenoyl-[acp] <=> a decanoyl-[acp] + NAD(+) | intracellular | 1.3.1.9 | MetaCyc_GJBD_2216_MONOMER | -
MNXR63795_i | H(+) + a decanoyl-[acp] + malonyl-CoA <=> CoA + CO(2) + a 3-oxo-dodecanoyl-[acp] | intracellular | 2.3.1.41 | MetaCyc_GJBD_430_MONOMER or MetaCyc_GJBD_433_MONOMER or MetaCyc_GJBD_1755_MONOMER or MetaCyc_GJBD_3702_MONOMER or MetaCyc_GJBD_4092_MONOMER or MetaCyc_GJBD_4209_MONOMER or MetaCyc_GJBD_4273_MONOMER or MetaCyc_GJBD_4777_MONOMER | -
MNXR23874_i | H(+) + NADPH + a 3-oxo-dodecanoyl-[acp] <=> a (R)-3-hydroxydodecanoyl-[acp] + NADP(+) | intracellular | 1.1.1.100 | - | -
MNXR23875_i | H2O + a trans dodec-2-enoyl-[acp] <=> a (R)-3-hydroxydodecanoyl-[acp] | intracellular | 4.2.1.59 | - | -
MNXR23892_i | H(+) + a 3-oxo-cis-vaccenoyl-[acp] + NADPH <=> a (R)-3-hydroxy-cis-vaccenoyl-[acp] + NADP(+) | intracellular | 1.1.1.100 | - | -
MNXR23893_i | a (R)-3-hydroxy-cis-vaccenoyl-[acp] <=> a cis-vaccen-2-enoyl-[acp] + H2O | intracellular | 4.2.1.59 | - | -
MNXR23894_i | H(+) + a cis-vaccen-2-enoyl-[acp] + NADPH <=> a cis-vaccenoyl-[acp] + NADP(+) | intracellular | - | - | -
MNXR37890_i | H(+) + cis-vaccenate + holo-[acyl-carrier protein] <=> a cis-vaccenoyl-[acp] + H2O | intracellular | 3.1.2.14 | - | -
MNXR64031_i | H(+) + a cis,cis-delta13,25-3-oxo-C44:2-[acp] + NADPH <=> a cis,cis-delta13,25-3-hydroxyC44:2-[acp] + NADP(+) | intracellular | 1.1.1.100 | MetaCyc_GJBD_665_MONOMER or MetaCyc_GJBD_1781_MONOMER or MetaCyc_GJBD_4211_MONOMER or MetaCyc_GJBD_4571_MONOMER | -
MNXR64012_i | H(+) + a cis-delta19-3-oxo-C38:1-[acp] + NADPH <=> a cis-delta19-3-hydroxyC38:1-[acp] + NADP(+) | intracellular | 1.1.1.100 | - | -
MNXR64043_i | H(+) + a cis-delta21-3-oxo-C40:1-[acp] + NADPH <=> a cis-delta21-3-hydroxyC40:1-[acp] + NADP(+) | intracellular | 1.1.1.100 | - | -
MNXR64021_i | H(+) + a cis-delta11-3-oxo-C30:1-[acp] + NADPH <=> a cis-delta11-3-hydroxyC30:1-[acp] + NADP(+) | intracellular | 1.1.1.100 | - | -
MNXR64035_i | H(+) + a cis-delta9-3-oxo-C28:1-[acp] + NADPH <=> a cis-delta9-3-hydroxyC28:1-[acp] + NADP(+) | intracellular | 1.1.1.100 | - | -
MNXR64079_i | H(+) + a cis,cis-delta17,29-3-oxo-C48:2-[acp] + NADPH <=> a cis,cis-delta17,29-3-hydroxyC48:2-[acp] + NADP(+) | intracellular | 1.1.1.100 | MetaCyc_GJBD_665_MONOMER or MetaCyc_GJBD_1781_MONOMER or MetaCyc_GJBD_4211_MONOMER or MetaCyc_GJBD_4571_MONOMER | -
MNXR21506_i | H(+) + a 3-oxo-glutaryl-[acp] methyl ester + NADPH <=> a 3R-hydroxyglutaryl-[acp] methyl ester + NADP(+) | intracellular | 1.1.1.100 | - | -
MNXR21507_i | a 3R-hydroxyglutaryl-[acp] methyl ester <=> an enoylglutaryl-[acp] methyl ester + H2O | intracellular | 4.2.1.59 | - | -
MNXR21508_i | H(+) + an enoylglutaryl-[acp] methyl ester + NADPH <=> a glutaryl-[acp] methyl ester + NADP(+) | intracellular | 1.3.1.10 | - | -
MNXR37413_i | a 3-oxo-pimelyl-[acp] methyl ester + CO(2) + holo-[acyl-carrier protein] <=> a glutaryl-[acp] methyl ester + a malonyl-[acp] | intracellular | 2.3.1.41 | MetaCyc_GJBD_430_MONOMER or MetaCyc_GJBD_433_MONOMER or MetaCyc_GJBD_4092_MONOMER or MetaCyc_GJBD_4209_MONOMER or MetaCyc_GJBD_4273_MONOMER | -
MNXR64018_i | a cis-delta19-C38:1-[acp] + a malonyl-[acp] <=> a cis-delta21-3-oxo-C40:1-[acp] + CO(2) + holo-[acyl-carrier protein] | intracellular | 2.3.1.41 | MetaCyc_GJBD_430_MONOMER or MetaCyc_GJBD_433_MONOMER or MetaCyc_GJBD_4092_MONOMER or MetaCyc_GJBD_4209_MONOMER or MetaCyc_GJBD_4273_MONOMER | -
MNXR37880_i | CO(2) + a 3-oxo-hexanoyl-[acp] + holo-[acyl-carrier protein] <=> a butyryl-[acp] + a malonyl-[acp] | intracellular | 2.3.1.41 | MetaCyc_GJBD_430_MONOMER or MetaCyc_GJBD_433_MONOMER or MetaCyc_GJBD_4092_MONOMER or MetaCyc_GJBD_4209_MONOMER or MetaCyc_GJBD_4273_MONOMER | -
MNXR23948_i | H(+) + NADH(2-) + a crotonyl-[acp] <=> a butyryl-[acp] + NAD(+) | intracellular | 1.3.1.9 | MetaCyc_GJBD_2216_MONOMER | -
MNXR63792_i | H(+) + a butyryl-[acp] + malonyl-CoA <=> CoA + CO(2) + a 3-oxo-hexanoyl-[acp] | intracellular | 2.3.1.41 | MetaCyc_GJBD_430_MONOMER or MetaCyc_GJBD_433_MONOMER or MetaCyc_GJBD_1755_MONOMER or MetaCyc_GJBD_3702_MONOMER or MetaCyc_GJBD_4092_MONOMER or MetaCyc_GJBD_4209_MONOMER or MetaCyc_GJBD_4273_MONOMER or MetaCyc_GJBD_4777_MONOMER | -
MNXR23864_i | H(+) + NADPH + a 3-oxo-hexanoyl-[acp] <=> an (R)-3-hydroxyhexanoyl-[acp] + NADP(+) | intracellular | 1.1.1.100 | MetaCyc_GJBD_665_MONOMER or MetaCyc_GJBD_1755_MONOMER or MetaCyc_GJBD_1781_MONOMER or MetaCyc_GJBD_3702_MONOMER or MetaCyc_GJBD_4211_MONOMER or MetaCyc_GJBD_4571_MONOMER or MetaCyc_GJBD_4777_MONOMER | -
MNXR23865_i | H2O + a trans hex-2-enoyl-[acp] <=> an (R)-3-hydroxyhexanoyl-[acp] | intracellular | 4.2.1.59 | - | -
MNXR23888_i | H(+) + a 3-oxo-petroslinoyl-[acp] + NADPH <=> a (R)-3-hydroxypetroselinoyl-[acp] + NADP(+) | intracellular | 1.1.1.100 | - | -
MNXR23889_i | a petrosel-2-enoyl-[acp] + H2O <=> a (R)-3-hydroxypetroselinoyl-[acp] | intracellular | 4.2.1.- | - | -
MNXR64039_i | H(+) + a cis-delta13-3-oxo-C32:1-[acp] + NADPH <=> a cis-delta13-3-hydroxyC32:1-[acp] + NADP(+) | intracellular | 1.1.1.100 | - | -
MNXR32099_i | H(+) + NADPH + precorrin-6A <=> NADP(+) + precorrin-6B | intracellular | 1.3.1.54 | MetaCyc_GJBD_611_MONOMER | -
MNXR64051_i | H(+) + a cis-delta15-3-oxo-C34:1-[acp] + NADPH <=> a cis-delta15-3-hydroxyC34:1-[acp] + NADP(+) | intracellular | 1.1.1.100 | - | -
MNXR64059_i | H(+) + a cis,cis-delta19,37-3-oxo-C56:2-[acp] + NADPH <=> a cis,cis-delta19,37-3-hydroxy-C56:2-[acp] + NADP(+) | intracellular | 1.1.1.100 | MetaCyc_GJBD_665_MONOMER or MetaCyc_GJBD_1781_MONOMER or MetaCyc_GJBD_4211_MONOMER or MetaCyc_GJBD_4571_MONOMER | -
MNXR64065_i | H(+) + a cis,cis-delta15,27-3-oxo-C46:2-[acp] + NADPH <=> a cis,cis-delta15,27-3-hydroxyC46:2-[acp] + NADP(+) | intracellular | 1.1.1.100 | MetaCyc_GJBD_665_MONOMER or MetaCyc_GJBD_1781_MONOMER or MetaCyc_GJBD_4211_MONOMER or MetaCyc_GJBD_4571_MONOMER | -
MNXR64073_i | H(+) + a cis,cis-delta9,27-3-oxo-C46:2-[acp] + NADPH <=> a cis,cis-delta9,27-3-hydroxyC46:2-[acp] + NADP(+) | intracellular | 1.1.1.100 | MetaCyc_GJBD_665_MONOMER or MetaCyc_GJBD_1781_MONOMER or MetaCyc_GJBD_4211_MONOMER or MetaCyc_GJBD_4571_MONOMER | -
MNXR64052_i | H(+) + a cis-delta7-3-oxo-C26:1-[acp] + NADPH <=> a cis-delta7-3-hydroxyC26:1-[acp] + NADP(+) | intracellular | 1.1.1.100 | - | -
MNXR24130_i | H(+) + a 3-oxo-cis-Δ5-dodecenoyl-[acp] + NADPH <=> a 3R-hydroxy cis Δ5-dodecenoyl-[acp] + NADP(+) | intracellular | 1.1.1.100 | MetaCyc_GJBD_665_MONOMER or MetaCyc_GJBD_1781_MONOMER or MetaCyc_GJBD_4211_MONOMER or MetaCyc_GJBD_4571_MONOMER | -
MNXR24131_i | a trans-Δ3-cis-Δ5-dodecenoyl-[acp] + H2O <=> a 3R-hydroxy cis Δ5-dodecenoyl-[acp] | intracellular | 4.2.1.59 | - | -
MNXR64011_i | H(+) + a cis,cis-delta13,31-3-oxo-C50:2-[acp] + NADPH <=> a cis,cis-delta13,31-3-hydroxy C50:2-[acp] + NADP(+) | intracellular | 1.1.1.100 | MetaCyc_GJBD_665_MONOMER or MetaCyc_GJBD_1781_MONOMER or MetaCyc_GJBD_4211_MONOMER or MetaCyc_GJBD_4571_MONOMER | -
MNXR64037_i | H(+) + a cis,cis-delta9,21-3-oxo-C40:2-[acp] + NADPH <=> a cis,cis-delta9,21-3-hydroxyC40:2-[acp] + NADP(+) | intracellular | 1.1.1.100 | MetaCyc_GJBD_665_MONOMER or MetaCyc_GJBD_1781_MONOMER or MetaCyc_GJBD_4211_MONOMER or MetaCyc_GJBD_4571_MONOMER | -
MNXR64025_i | H(+) + a cis,cis-delta17,35-3-oxo-C54:2-[acp] + NADPH <=> a cis,cis-delta17,35-3-hydroxyC54:2-[acp] + NADP(+) | intracellular | 1.1.1.100 | MetaCyc_GJBD_665_MONOMER or MetaCyc_GJBD_1781_MONOMER or MetaCyc_GJBD_4211_MONOMER or MetaCyc_GJBD_4571_MONOMER | -
MNXR64058_i | H(+) + a cis,cis-delta5,17-3-oxo-C36:2-[acp] + NADPH <=> a cis,cis-delta5,17-3-hydroxyC36:2[acp] + NADP(+) | intracellular | 1.1.1.100 | MetaCyc_GJBD_665_MONOMER or MetaCyc_GJBD_1781_MONOMER or MetaCyc_GJBD_4211_MONOMER or MetaCyc_GJBD_4571_MONOMER | -
MNXR64075_i | H(+) + a cis,cis-delta11,23-3-oxo-C42:2-[acp] + NADPH <=> a cis,cis-delta11,23-3-hydroxyC42:2-[acp] + NADP(+) | intracellular | 1.1.1.100 | MetaCyc_GJBD_665_MONOMER or MetaCyc_GJBD_1781_MONOMER or MetaCyc_GJBD_4211_MONOMER or MetaCyc_GJBD_4571_MONOMER | -
RXN-14050 | 1-pyrroline-3-hydroxy-5-carboxylate + NADP(+) + 2 H2O <=> NADPH + H(+) + 4-hydroxy-L-glutamate: C5H8NO5 | intracellular | - | MetaCyc_GJBD_460_MONOMER | -
reduced-riboflavin:NADP+ oxidoreductase | 2 H(+) + riboflavin + NADPH <=> H(+) + reduced riboflavin + NADP(+) | intracellular | 1.5.1.30, 1.5.1.41 | MetaCyc_GJBD_2231_MONOMER or MetaCyc_GJBD_2442_MONOMER or MetaCyc_GJBD_3969_MONOMER or MetaCyc_GJBD_5504_MONOMER | -
RXN-14023 | glycolaldehyde + H(+) + NADPH <=> ethylene glycol + NADP(+) | intracellular | - | MetaCyc_GJBD_560_MONOMER or MetaCyc_GJBD_846_MONOMER or MetaCyc_GJBD_2305_MONOMER or MetaCyc_GJBD_2350_MONOMER or MetaCyc_GJBD_2409_MONOMER or MetaCyc_GJBD_2538_MONOMER or MetaCyc_GJBD_3272_MONOMER or MetaCyc_GJBD_3321_MONOMER or MetaCyc_GJBD_3324_MONOMER or MetaCyc_GJBD_5434_MONOMER | -
MNXR62516_i | H(+) + H(+) + apo-4'-lycopenoate + NADPH <=> apo-4'-lycopenal + H2O + NADP(+) | intracellular | 1.2.1.- | MetaCyc_GJBD_560_MONOMER or MetaCyc_GJBD_846_MONOMER or MetaCyc_GJBD_2305_MONOMER or MetaCyc_GJBD_2350_MONOMER or MetaCyc_GJBD_2409_MONOMER or MetaCyc_GJBD_2538_MONOMER or MetaCyc_GJBD_3272_MONOMER or MetaCyc_GJBD_3321_MONOMER or MetaCyc_GJBD_3324_MONOMER or MetaCyc_GJBD_5434_MONOMER | -
RXN-14014 | (S)-2,3,4,5-tetrahydrodipicolinate(2-) + NADP(+) + H2O <=> (4S)-4-hydroxy-2,3,4,5-tetrahydro-(2S)-dipicolinate + NADPH + H(+) | intracellular | - | MetaCyc_GJBD_780_MONOMER | -
aldehyde:NADP+ oxidoreductase | H2O + aldehyde + NADP(+) <=> 2 H(+) + NADPH + fatty acid anion | intracellular | 1.2.1.4, 1.2.1.5 | MetaCyc_GJBD_560_MONOMER or MetaCyc_GJBD_846_MONOMER or MetaCyc_GJBD_2305_MONOMER or MetaCyc_GJBD_2350_MONOMER or MetaCyc_GJBD_2409_MONOMER or MetaCyc_GJBD_2538_MONOMER or MetaCyc_GJBD_3272_MONOMER or MetaCyc_GJBD_3321_MONOMER or MetaCyc_GJBD_3324_MONOMER or MetaCyc_GJBD_5434_MONOMER | -
MNXR61847_i | acetate + a 2,3,4-saturated fatty acyl CoA <=> acetyl-CoA(4-) + fatty acid anion | intracellular | 2.8.3.8 | MetaCyc_GJBD_2114_MONOMER | -
N-Acyl-L-aspartate amidohydrolase | H2O + N-acyl-L-aspartic acid <=> L-aspartate(1-) + fatty acid anion | intracellular | 3.5.1.15 | MetaCyc_GJBD_1228_MONOMER or MetaCyc_GJBD_2104_MONOMER or MetaCyc_GJBD_4354_MONOMER | -
Carboxylic-ester hydrolase | H(+) + fatty acid anion + a primary alcohol <=> carboxylic ester + H2O | intracellular | 3.1.1.1 | MetaCyc_GJBD_991_MONOMER | -
MNXR63220_i | H2O + fatty aldehyde + NAD(+) <=> H(+) + NADH(2-) + fatty acid anion | intracellular | 1.2.1.3 | MetaCyc_GJBD_5012_MONOMER or MetaCyc_GJBD_5068_MONOMER | -
Acyl-CoA hydrolase | H2O + acyl-CoA <=> H(+) + CoA + fatty acid anion | intracellular | 3.1.2.18, 3.1.2.19, 3.1.2.20 | MetaCyc_GJBD_4078_MONOMER | -
1,2-Diacyl-sn-glycerol acylhydrolase | H2O + 1,2-diacyl-sn-glycerol <=> H(+) + 2-acylglycerol + fatty acid anion | intracellular | 3.1.1.-, 3.1.1.3 | - | -
MNXR63184_i | 2-acylglycerol <=> a monoacylglycerol | intracellular | - | - | -
Monocarboxylic acid amide amidohydrolase | H2O + monocarboxylic acid amide <=> H(+) + NH4(+) + fatty acid anion | intracellular | 3.5.1.4 | MetaCyc_GJBD_1314_MONOMER or MetaCyc_GJBD_1359_MONOMER or MetaCyc_GJBD_3305_MONOMER | -
MNXR37222_i | 4 H(+) + H2O + 4 porphobilinogen(1-) <=> 4 H(+) + 4 NH4(+) + hydroxymethylbilane | intracellular | 2.5.1.61 | MetaCyc_GJBD_5575_MONOMER | -
MNXR32575_i | H2O + uroporphyrinogen III(8-) <=> hydroxymethylbilane | intracellular | 4.2.1.75 | MetaCyc_GJBD_5574_MONOMER | -
MNXR49349_i | H2O + a [protein]-L-arginine <=> NH4(+) + a [protein]-L-citrulline | intracellular | 3.5.3.15 | MetaCyc_GJBD_2193_MONOMER or MetaCyc_GJBD_2415_MONOMER | -
MNXR24109_i | H2O + [tRNAArg2]-adenosine34 <=> NH4(+) + [tRNAArg2]-inosine34 | intracellular | 3.5.4.- | MetaCyc_GJBD_4650_MONOMER | -
RCH2NH2:oxygen oxidoreductase(deaminating)(flavin-containing) | H2O + dioxygen + an alkylamine <=> H(+) + NH4(+) + hydrogen peroxide + aldehyde | intracellular | 1.4.3.10, 1.4.3.12, 1.4.3.21, 1.4.3.22, 1.4.3.4, 1.4.3.5, 1.4.3.8 | MetaCyc_GJBD_4807_MONOMER | -
MNXR24226_i | H(+) + NH4(+) <=> NH4(+) | intracellular | - | - | -
MNXR63351_i | 2 H(+) + H2O + dioxygen + 4-Imidazolone-5-propanoate <=> NH4(+) + formate + 4-oxoglutaramate | intracellular | - | - | -
GTP 7,8-8,9-dihydrolase | H2O + GTP <=> H(+) + formate + 7,8-dihydroneopterin 3'-triphosphate(4-) | intracellular | 3.5.4.16 | MetaCyc_GJBD_909_MONOMER or MetaCyc_GJBD_1742_MONOMER or MetaCyc_GJBD_5745_MONOMER | -
Formyl-L-methionyl peptide amidohydrolase | H2O + formyl-L-methionyl peptide <=> H(+) + formate + methionyl peptide | intracellular | 3.5.1.88 | MetaCyc_GJBD_17_MONOMER or MetaCyc_GJBD_4414_MONOMER | -
MNXR22038_i | H(+) + a reduced hydrogenase 3 + CO(2) <=> an oxidized hydrogenase 3 + formate | intracellular | - | MetaCyc_GJBD_286_MONOMER or MetaCyc_GJBD_2187_MONOMER | -
MNXR62576_i | 2 H(+) + a reduced hydrogenase 3 <=> an oxidized hydrogenase 3 + H2 | intracellular | - | - | -
MNXR37985_i | H2O + 4-deoxy-4-formamido-α-L-arabinopyranosyl ditrans,octacis-undecaprenyl phosphate <=> 4-amino-4-deoxy-alpha-L-arabinopyranosyl ditrans,octacis-undecaprenyl phosphate + formate | intracellular | - | - | -
MNXR63857_i | 2 4-amino-4-deoxy-alpha-L-arabinopyranosyl ditrans,octacis-undecaprenyl phosphate + Kdo2-lipid A(6-) <=> (beta-L-Ara4N)2-(KDO)2-lipid A(2-) + 2 ditrans,octacis-undecaprenyl phosphate | intracellular | 2.4.2.43 | MetaCyc_GJBD_2881_MONOMER or MetaCyc_GJBD_2891_MONOMER | -
MNXR63867_i | UDP + 4-deoxy-4-formamido-α-L-arabinopyranosyl ditrans,octacis-undecaprenyl phosphate <=> UDP-4-deoxy-4-formamido-beta-L-arabinose + ditrans,octacis-undecaprenyl phosphate | intracellular | 2.7.8.30 | MetaCyc_GJBD_2888_MONOMER | -
MNXR37391_i | ditrans,octacis-undecaprenyl phosphate + UDP-N-acetylmuramoyl-L-alanyl-γ-D-glutamyl-L-lysyl-D-alanine <=> N-acetylmuramoyl-L-alanyl-γ-D-glutamyl-L-lysyl- D-alanyl-diphosphoundecaprenol + UMP(2-) | intracellular | 2.7.8.13 | MetaCyc_GJBD_4743_MONOMER | -
MNXR62354_i | H(+) + N-acetylmuramoyl-L-alanyl-D-glutamyl-L-lysyl-D-alanine-diphosphoundecaprenyl-N-acetylglucosamine + UDP <=> N-acetylmuramoyl-L-alanyl-γ-D-glutamyl-L-lysyl- D-alanyl-diphosphoundecaprenol + UDP-N-acetyl-alpha-D-glucosamine(2-) | intracellular | 2.4.1.227 | MetaCyc_GJBD_4740_MONOMER | -
MNXR38095_i | UDP-N-acetyl-alpha-D-glucosamine(2-) + an (3R)-3-hydroxymyristoyl-[acp] <=> UDP-3-O-[(3R)-3-hydroxytetradecanoyl]-N-acetyl-alpha-D-glucosamine + holo-[acyl-carrier protein] | intracellular | 2.3.1.129 | MetaCyc_GJBD_1132_MONOMER | -
MNXR64033_i | a cis-delta7-C26:1-[acp] + a malonyl-[acp] <=> a cis-delta9-3-oxo-C28:1-[acp] + CO(2) + holo-[acyl-carrier protein] | intracellular | 2.3.1.41 | MetaCyc_GJBD_430_MONOMER or MetaCyc_GJBD_433_MONOMER or MetaCyc_GJBD_4092_MONOMER or MetaCyc_GJBD_4209_MONOMER or MetaCyc_GJBD_4273_MONOMER | -